E. coli iJR904 (bioasp/meneco-pp): Alternate Carbon Metabolism
Organism: an organism or community that the file does not name
106 reactions.
The model file names no subsystems; reactions are grouped by the subsystem or pathway that their identifiers have in BiGG, VMH, KEGG or MetaCyc, so a group may be only a fragment of its pathway.

- 2-Dehydro-D-gluconate + H+ + Nicotinamide adenine dinucleotide - reduced => D-Gluconate + Nicotinamide adenine dinucleotide in the cytosol. 2-dehydro-D-gluconate reductase (NADH), no gene assigned.
- ATP C10H12N5O13P3 + D-Gluconate => ADP C10H12N5O10P2 + H+ + 6-Phospho-D-gluconate in the cytosol. Gluconokinase (EC 2.7.1.12), no gene assigned.
- 2-Dehydro-D-gluconate + H+ + Nicotinamide adenine dinucleotide phosphate - reduced => Nicotinamide adenine dinucleotide phosphate + D-Gluconate in the cytosol. 2-dehydro-D-gluconate reductase (NADPH) (EC 1.1.1.215), no gene assigned.
- 3-hydroxycinnamic acid + H+ + Nicotinamide adenine dinucleotide - reduced + O2 => 2,3-dihydroxicinnamic acid + H2O + Nicotinamide adenine dinucleotide in the cytosol. 3-hydroxycinnamate hydroxylase (EC 1.14.13.127), no gene assigned.
- 2,3-dihydroxicinnamic acid + O2 => H+ + 2-hydroxy-6-ketononatrienedioate in the cytosol. 2,3-dihydroxycinnamate 1,2-dioxygenase (EC 1.13.11.16), no gene assigned.
- H2O + 2-hydroxy-6-ketononatrienedioate => H+ + 2-Oxopent-4-enoate + Fumarate in the cytosol. 2-hydroxy-6-ketononotrienedioate hydrolase (EC 3.7.1.14), no gene assigned.
- H2O + 2-Oxopent-4-enoate => 4-Hydroxy-2-oxopentanoate in the cytosol. 2-oxopent-4-enoate hydratase (EC 4.2.1.80), no gene assigned.
- 3-(3-hydroxy-phenyl)propionate + H+ + Nicotinamide adenine dinucleotide - reduced + O2 => H2O + Nicotinamide adenine dinucleotide + 3-(2,3-Dihydroxyphenyl)propanoate in the cytosol. 3-(3-hydroxy-phenyl)propionate hydroxylase (EC 1.14.13.127), no gene assigned.
- ru5p-D <=> D-Arabinose 5-phosphate in the cytosol. Arabinose-5-phosphate isomerase (EC 5.3.1.13), no gene assigned.
- 1,4-alpha-D-glucan => Maltohexaose in the periplasm. Alpha-amylase (periplasm), no gene assigned.
- Arbutin 6-phosphate + H2O => D-Glucose 6-phosphate + Hydroquinone in the cytosol. Arbutin 6-phosphate glucohydrolase (EC 3.2.1.86), no gene assigned.
- Fructoselysine Phosphate + H2O <=> D-Glucose 6-phosphate + lys-L in the cytosol. Fructoselysine phosphate deglycase, no gene assigned.
- D-Glucose 1-phosphate <=> D-Glucose 6-phosphate in the cytosol. Phosphoglucomutase (EC 5.4.2.2, 5.4.2.5, 5.4.2.8), no gene assigned.
- Acetoacetate + Acetyl-CoA => Acetate + Acetoacetyl-CoA in the cytosol. Acetyl-CoA:acetoacetyl-CoA transferase (EC 2.8.3.8, 2.8.3.9), no gene assigned.
- N-Acetylneuraminate => Pyruvate + N-Acetyl-D-mannosamine in the cytosol. N-Acetylneuraminate lyase (EC 4.1.3.3), no gene assigned.
- Methylisocitrate <=> Pyruvate + Succinate in the cytosol. Methylisocitrate lyase (EC 4.1.3.30), no gene assigned.
- N-Acetyl-D-glucosamine 6-phosphate + H2O => Acetate + D-Glucosamine 6-phosphate in the cytosol. N-acetylglucosamine-6-phosphate deacetylase (EC 3.5.1.25), no gene assigned.
- D-Glucosamine 6-phosphate + H2O => Ammonium + D-Fructose 6-phosphate in the cytosol. Glucosamine-6-phosphate deaminase (EC 3.5.99.6), no gene assigned.
- D-Mannitol 1-phosphate + Nicotinamide adenine dinucleotide <=> H+ + D-Fructose 6-phosphate + Nicotinamide adenine dinucleotide - reduced in the cytosol. Mannitol-1-phosphate 5-dehydrogenase (EC 1.1.1.17), no gene assigned.
- D-Mannose 6-phosphate <=> D-Fructose 6-phosphate in the cytosol. Mannose-6-phosphate isomerase (EC 5.3.1.8), no gene assigned.
- D-Glyceraldehyde + H+ + Nicotinamide adenine dinucleotide - reduced <=> Nicotinamide adenine dinucleotide + Glycerol in the cytosol. Alcohol dehydrogenase (glycerol) (EC 1.1.1.21, 1.1.1.72), no gene assigned.
- Acetaldehyde + H2O + Nicotinamide adenine dinucleotide phosphate => Acetate + 2 H+ + Nicotinamide adenine dinucleotide phosphate - reduced in the cytosol. Aldehyde dehydrogenase (acetaldehyde, NADP) (EC 1.2.1.-, 1.2.1.4, 1.2.1.5), no gene assigned.
- all-D + ATP C10H12N5O13P3 => ADP C10H12N5O10P2 + H+ + D-Allose 6-phosphate in the cytosol. Allose kinase (EC 2.7.1.55), no gene assigned.
- D-Allose 6-phosphate <=> Allulose 6-phosphate in the cytosol. Allose 6-phosphate isomerase (EC 5.3.1.6), no gene assigned.
- Maltose C12H22O11 + Maltotriose C18H32O16 => Maltotetraose + glc-D in the cytosol. Amylomaltase (maltotriose) (EC 2.4.1.25), no gene assigned.
- glc-D <=> D-Fructose in the cytosol. Xylose isomerase (EC 5.3.1.5), no gene assigned.
- ATP C10H12N5O13P3 + D-Fructose => ADP C10H12N5O10P2 + H+ + D-Fructose 6-phosphate in the cytosol. Hexokinase (D-fructose:ATP) (EC 2.7.1.1, 2.7.1.4), no gene assigned.
- Maltose C12H22O11 + Maltotetraose => glc-D + Maltopentaose in the cytosol. Amylomaltase (maltotetraose) (EC 2.4.1.25), no gene assigned.
- Maltose C12H22O11 + Maltohexaose => glc-D + Maltoheptaose in the cytosol. Amylomaltase (maltohexaose) (EC 2.4.1.25), no gene assigned.
- L-ascorbate-6-phosphate + H2O => H+ + 3-keto-L-gulonate-6-phosphate in the cytosol. L-ascorbate 6-phosphate lactonase (EC 3.1.1, 3.1.1.-), no gene assigned.
- 3-keto-L-gulonate-6-phosphate + H+ => CO2 + xu5p-L in the cytosol. 3-keto-L-gulonate 6-phosphate decarboxylase (EC 4.1.1.85), no gene assigned.
- xu5p-L => ru5p-L in the cytosol. L-xylulose 5-phosphate 3-epimerase (EC 5.-.-.-, 5.1.3.22), no gene assigned.
- Acetyl-CoA + Butyrate (n-C4:0) => Acetate + Butanoyl-CoA in the cytosol. Acetyl-CoA:butyrate-CoA transferase (EC 2.8.3.8), no gene assigned.
- Trans-Cinnamate + H+ + Nicotinamide adenine dinucleotide - reduced + O2 => Nicotinamide adenine dinucleotide + Cis-3-(3-carboxyethenyl)-3,5-cyclohexadiene-1,2-diol in the cytosol. Cinnamate dioxygenase (EC 1.14.12.19), no gene assigned.
- Cis-3-(3-carboxyethenyl)-3,5-cyclohexadiene-1,2-diol + Nicotinamide adenine dinucleotide => H+ + 2,3-dihydroxicinnamic acid + Nicotinamide adenine dinucleotide - reduced in the cytosol. 2,3-dihydroxycinnamate dehydrogenase (EC 1.3.1.87), no gene assigned.
- 2,3-diaminopropionate + H2O => Pyruvate + 2 Ammonium in the cytosol. 2,3-diaminopropionate amonnia lyase (EC 4.3.1.15), no gene assigned.
- 2-Dehydro-3-deoxy-D-gluconate + ATP C10H12N5O13P3 => ADP C10H12N5O10P2 + 2-Dehydro-3-deoxy-D-gluconate 6-phosphate + H+ in the cytosol. 2-dehydro-3-deoxygluconokinase (EC 2.7.1.178, 2.7.1.45), no gene assigned.
- Dihydroxyacetone + Phosphoenolpyruvate => Pyruvate + Dihydroxyacetone phosphate in the cytosol. Dihydroxyacetone phosphotransferase (EC 2.7.1.121), no gene assigned.
- Glycerol 3-phosphate + Nicotinamide adenine dinucleotide phosphate <=> H+ + Nicotinamide adenine dinucleotide phosphate - reduced + Dihydroxyacetone phosphate in the cytosol. Glycerol-3-phosphate dehydrogenase (NADP) (EC 1.1.1.94), no gene assigned.
- L-Rhamnulose 1-phosphate <=> lald-L + Dihydroxyacetone phosphate in the cytosol. Rhamnulose-1-phosphate aldolase (EC 4.1.2.19), no gene assigned.
- 2,5-diketo-D-gluconate + H+ + Nicotinamide adenine dinucleotide phosphate - reduced => Nicotinamide adenine dinucleotide phosphate + 2-Dehydro-L-gulonate in the cytosol. 2,5-diketo-D-gluconate reductase, no gene assigned.
- 2-Dehydro-L-gulonate + H+ + Nicotinamide adenine dinucleotide phosphate - reduced => Nicotinamide adenine dinucleotide phosphate + idon-L in the cytosol. 2-dehydro-L-gulonate reductase (NADPH), no gene assigned.
- 5-Dehydro-D-gluconate + H+ + Nicotinamide adenine dinucleotide - reduced <=> idon-L + Nicotinamide adenine dinucleotide in the cytosol. L-idonate 5-dehydrogenase (EC 1.1.1.264, 1.1.1.366), no gene assigned.
- 2,5-diketo-D-gluconate + H+ + Nicotinamide adenine dinucleotide phosphate - reduced => 5-Dehydro-D-gluconate + Nicotinamide adenine dinucleotide phosphate in the cytosol. 2,5-diketo-D-gluconate reductase (NADPH) (EC 1.1.1, 1.1.1.215), no gene assigned.
- 5-Dehydro-D-gluconate + H+ + Nicotinamide adenine dinucleotide phosphate - reduced => Nicotinamide adenine dinucleotide phosphate + idon-L in the cytosol. L-indonate 5-dehydrogenase (NADP) (EC 1.1.1.264), no gene assigned.
- 2,3-Dioxo-L-gulonate + H+ + Nicotinamide adenine dinucleotide - reduced => 3-Dehydro-L-gulonate + Nicotinamide adenine dinucleotide in the cytosol. 2,3 dioxo-L-gulonate reductase (EC 1.1.1.130), no gene assigned.
- 3-Dehydro-L-gulonate + ATP C10H12N5O13P3 => ADP C10H12N5O10P2 + H+ + 3-keto-L-gulonate-6-phosphate in the cytosol. 3-keto-L-gulonate kinase (EC 2.7.1.53), no gene assigned.
- ATP C10H12N5O13P3 + fcl-L => ADP C10H12N5O10P2 + H+ + L-Fuculose 1-phosphate in the cytosol. L-fuculokinase (EC 2.7.1.51), no gene assigned.
- ATP C10H12N5O13P3 + Fructoselysine => ADP C10H12N5O10P2 + H+ + Fructoselysine Phosphate in the cytosol. Fructoselysine Kinase, no gene assigned.
- Glycerol 2-phosphate + H2O => Phosphate + Glycerol in the periplasm. Glycerol 2-phosphate phosphatase (periplasmic) (EC 3.1.3.19), no gene assigned.
- Alpha-D-Galactose 1-phosphate + H2O => Phosphate + D-Galactose in the periplasm. D-galactose 1-phosphatase (EC 3.1.3.94), no gene assigned.
- galctn-L + Nicotinamide adenine dinucleotide => H+ + D-Tagaturonate + Nicotinamide adenine dinucleotide - reduced in the cytosol. L-galactonate oxidoreductase (EC 1.1.1.), no gene assigned.
- D-Galacturonate <=> D-Tagaturonate in the cytosol. Glucuronate isomerase (D-galacturonate) (EC 5.3.1.12), no gene assigned.
- galctn-D => 2-Dehydro-3-deoxy-D-galactonate + H2O in the cytosol. Galactonate dehydratase (EC 4.2.1.140, 4.2.1.6), no gene assigned.
- gal-bD => D-Galactose in the periplasm. Aldose-1-epimerase (EC 5.1.3.3), no gene assigned.
- H2O + Melibiose C12H22O11 => D-Galactose + glc-D in the cytosol. A-galactosidase (melibiose) (EC 3.2.1.22), no gene assigned.
- ATP C10H12N5O13P3 + D-Galactose <=> ADP C10H12N5O10P2 + H+ + Alpha-D-Galactose 1-phosphate in the cytosol. Galactokinase (EC 2.7.1.6), no gene assigned.
- Alpha-D-Galactose 1-phosphate + UDPglucose <=> D-Glucose 1-phosphate + UDPgalactose in the cytosol. UDPglucose--hexose-1-phosphate uridylyltransferase (EC 2.7.7.12), no gene assigned.
- UDPglucose <=> UDPgalactose in the cytosol. UDPglucose 4-epimerase (EC 5.1.3.2), no gene assigned.
- 5-Dehydro-4-deoxy-D-glucarate => Pyruvate + 2-Hydroxy-3-oxopropanoate in the cytosol. 5-dehydro-4-deoxyglucarate aldolase (EC 4.1.2.20), no gene assigned.
- Hydroxypyruvate <=> 2-Hydroxy-3-oxopropanoate in the cytosol. Hydroxypyruvate isomerase (EC 5.3.1.22), no gene assigned.
- Galactitol 1-phosphate + Nicotinamide adenine dinucleotide <=> H+ + tag6p-D + Nicotinamide adenine dinucleotide - reduced in the cytosol. Galactitol-1-phosphate dehydrogenase (EC 1.1.1.251, 1.1.1.), no gene assigned.
- ATP C10H12N5O13P3 + tag6p-D => tagdp-D + ADP C10H12N5O10P2 + H+ in the cytosol. Phosphofructokinase (EC 2.7.1.11, 2.7.1.144, 2.7.1.56), no gene assigned.
- Acetyl-CoA + Hexanoate (n-C6:0) => Acetate + Hexanoyl-CoA (n-C6:0CoA) in the cytosol. Acetyl-CoA:hexanoate-CoA transferase (EC 2.8.3.8), no gene assigned.
- H2O + Lactose C12H22O11 => glc-D + D-Galactose in the periplasm. B-galactosidase (EC 3.2.1.108, 3.2.1.23), no gene assigned.
- mal-D + Nicotinamide adenine dinucleotide => Pyruvate + CO2 + Nicotinamide adenine dinucleotide - reduced in the cytosol. Malate decarboxylating oxidoreductase (decarboxylating) (EC 1.1.1.83), no gene assigned.
- Acetyl-CoA + Maltose C12H22O11 <=> Acetyl-maltose + Coenzyme A in the cytosol. Maltose O-acetyltransferase (EC 2.3.1.79), no gene assigned.
- D-Mannonate + Nicotinamide adenine dinucleotide <=> H+ + D-Fructuronate + Nicotinamide adenine dinucleotide - reduced in the cytosol. Mannonate oxidoreductase (EC 1.1.1.57), no gene assigned.
- 2-Methylcitrate => H2O + Cis-2-Methylaconitate in the cytosol. 2-methylcitrate dehydratase (EC 4.2.1.79), no gene assigned.
- H2O + Maltohexaose => glc-D + Maltopentaose in the cytosol. Maltodextrin glucosidase (maltohexaose) (EC 3.2.1.20), no gene assigned.
- Succinyl-CoA => (R)-Methylmalonyl-CoA in the cytosol. Methylmalonyl-CoA mutase (EC 5.4.99.2), no gene assigned.
- (R)-Methylmalonyl-CoA <=> (S)-Methylmalonyl-CoA in the cytosol. Methylmalonyl-CoA epimerase (EC 5.1.99.1), no gene assigned.
- 2-Oxobutanoate + Coenzyme A => Propanoyl-CoA + Formate in the cytosol. 2-Oxobutanoate formate lyase (EC 2.3.1, 2.3.1.54), no gene assigned.
- Phosphate + Propanoyl-CoA => Propanoyl phosphate + Coenzyme A in the cytosol. Phosphate acetyltransferase (EC 2.3.1.222, 2.3.1.8), no gene assigned.
- ADP C10H12N5O10P2 + Propanoyl phosphate <=> ATP C10H12N5O13P3 + Propionate (n-C3:0) in the cytosol. Propionate kinase (EC 2.7.2.15), no gene assigned.
- 2-Phosphoglycolate + H2O => Phosphate + Glycolate C2H3O3 in the cytosol. Phosphoglycolate phosphatase (EC 3.1.3.18), no gene assigned.
- Glycolate C2H3O3 + Ubiquinone-8 => Glyoxylate + Ubiquinol-8 in the cytosol. Glycolate oxidase, no gene assigned.
- 6 H2O + Myo-Inositol hexakisphosphate => 6 Phosphate + Myo-Inositol in the periplasm. Phytase (periplasm), no gene assigned.
- D-Mannose 1-phosphate <=> D-Mannose 6-phosphate in the cytosol. Phosphomannomutase (EC 5.4.2.8), no gene assigned.
- H2O + D-Mannose 6-phosphate => Phosphate + D-Mannose in the cytosol. Mannose 6-phosphate phosphatase, no gene assigned.
- ATP C10H12N5O13P3 + D-Mannose => ADP C10H12N5O10P2 + H+ + D-Mannose 6-phosphate in the cytosol. Hexokinase (D-mannose:ATP) (EC 2.7.1.1, 2.7.1.7), no gene assigned.
- 2-Deoxy-D-ribose 1-phosphate <=> 2-Deoxy-D-ribose 5-phosphate in the cytosol. Phosphopentomutase 2 (deoxyribose) (EC 5.4.2.7), no gene assigned.
- H+ + Nicotinamide adenine dinucleotide - reduced + O2 + Phenylpropanoate => Cis-3-(3-carboxyethyl)-3,5-cyclohexadiene-1,2-diol + Nicotinamide adenine dinucleotide in the cytosol. Phenylpropanoate Dioxygenase (EC 1.14.12.19), no gene assigned.
- Cis-3-(3-carboxyethyl)-3,5-cyclohexadiene-1,2-diol + Nicotinamide adenine dinucleotide => H+ + 3-(2,3-Dihydroxyphenyl)propanoate + Nicotinamide adenine dinucleotide - reduced in the cytosol. 2,3-dihydroxyphenylpropionate dehydrogenase (EC 1.3.1.87), no gene assigned.
- ATP C10H12N5O13P3 + Alpha-D-Ribose 1-phosphate => ADP C10H12N5O10P2 + H+ + D-Ribose 1,5-bisphosphate in the cytosol. Ribose 1-phosphokinase, no gene assigned.
- ATP C10H12N5O13P3 + D-Ribose 1,5-bisphosphate => ADP C10H12N5O10P2 + 5-Phospho-alpha-D-ribose 1-diphosphate in the cytosol. Ribose-1,5-bisphosphokinase (EC 2.7.4.23), no gene assigned.
- H2O + Alpha-D-Ribose 5-phosphate => Phosphate + rib-D in the periplasm. Ribose 5-phosphate phosphatase, no gene assigned.
- ATP C10H12N5O13P3 + L-Rhamnulose => ADP C10H12N5O10P2 + H+ + L-Rhamnulose 1-phosphate in the cytosol. Rhamnulokinase (EC 2.7.1.5), no gene assigned.
- tartr-L => H2O + Oxaloacetate in the cytosol. L(+)-tartrate dehydratase (EC 4.2.1.32), no gene assigned.
- H2O + Alpha,alpha'-Trehalose 6-phosphate => D-Glucose 6-phosphate + glc-D in the cytosol. Trehalose-6-phosphate hydrolase (EC 3.2.1.122, 3.2.1.93), no gene assigned.
- H2O + Alpha,alpha'-Trehalose 6-phosphate => Phosphate + Trehalose in the cytosol. Trehalose-phosphatase (EC 3.1.3.12), no gene assigned.
- H2O + UDP-N-acetyl-D-galactosamine => UMP C9H11N2O9P + N-Acetyl-D-galactosamine 1-phosphate + 2 H+ in the periplasm. UDP-N-acetyl-D-galactosamine pyrophosphohydrolase (periplasm) (EC 3.6.1.45), no gene assigned.
- H2O + UDP-N-acetyl-D-glucosamine => UMP C9H11N2O9P + N-Acetyl-D-glucosamine 1-phosphate + 2 H+ in the periplasm. UDP-N-acetyl-D-glucosamine pyrophosphohydrolase (periplasm) (EC 3.6.1.45), no gene assigned.
- N-Acetyl-D-glucosamine 1-phosphate + H2O => Phosphate + N-Acetyl-D-glucosamine in the periplasm. N-acetyl-D-glucosamine 1-phosphatase (periplasm) (EC 3.1.3.10), no gene assigned.
- H2O + UDPglucose => UMP C9H11N2O9P + D-Glucose 1-phosphate + 2 H+ in the periplasm. UDPglucose pyrophosphohydrolase (EC 3.6.1.45, 3.6.1.8, 3.6.1.9), no gene assigned.
- H2O + UDP-D-glucuronate => UMP C9H11N2O9P + D-Glucuronate 1-phosphate + 2 H+ in the periplasm. UDP-D-glucuronate pyrophosphohydrolase (periplasm), no gene assigned.
- Nicotinamide adenine dinucleotide + (-)-Ureidoglycolate => H+ + Oxalureate + Nicotinamide adenine dinucleotide - reduced in the cytosol. Ureidoglycolate dehydrogenase (EC 1.1.1.154, 1.1.1.350), no gene assigned.
- H2O + Uridine => rib-D + Uracil in the cytosol. Uridine hydrolase (EC 3.2.2.3), no gene assigned.
- ATP C10H12N5O13P3 + rib-D => ADP C10H12N5O10P2 + H+ + Alpha-D-Ribose 5-phosphate in the cytosol. Ribokinase (EC 2.7.1.15), no gene assigned.
- xyl-D <=> xylu-D in the cytosol. Xylose isomerase (EC 5.3.1.5), no gene assigned.
- ATP C10H12N5O13P3 + xylu-D => ADP C10H12N5O10P2 + H+ + xu5p-D in the cytosol. Xylulokinase (EC 2.7.1.17), no gene assigned.
- ATP C10H12N5O13P3 + xylu-L => ADP C10H12N5O10P2 + H+ + xu5p-L in the cytosol. L-xylulokinase (EC 2.7.1.53), no gene assigned.
- Gamma-glutamyl-gamma-butyraldehyde + H2O + Nicotinamide adenine dinucleotide phosphate <=> 2 H+ + Nicotinamide adenine dinucleotide phosphate - reduced + Gamma-glutamyl-gamma aminobutyric acid in the cytosol. Gamma-glutamyl-gamma aminobutyric acid dehydrogenase (EC 1.2.1.-), no gene assigned.
- Gamma-glutamyl-gamma aminobutyric acid + H2O => glu-L + 4-Aminobutanoate in the cytosol. Gamma-glutamyl-gamma-aminobutyric acid hydrolase (EC 3.5.1.94), no gene assigned.
- ATP C10H12N5O13P3 + glu-L + Putrescine => ADP C10H12N5O10P2 + H+ + Gamma-glutamyl-putrescine + Phosphate in the cytosol. Gamma glutamyl putrescine synthase (EC 6.3.1.11), no gene assigned.
- Gamma-glutamyl-putrescine + H2O + O2 => Hydrogen peroxide + Ammonium + Gamma-glutamyl-gamma-butyraldehyde in the cytosol. Gamma glutamyl putrescine oxidase, no gene assigned.